AGORA2 Lactobacillus gasseri SJ 9E US: Bile acid metabolism
Organism: Lactobacillus gasseri SJ 9E US
9 reactions and 3 genes.
Reactions are grouped by the subsystem they have in other AGORA2 strains.

1. 7alpha,12alpha-dihydroxy-3-oxochol-4-enoate hydro-lyase (DHOCEHL)
   7alpha,12alpha-Dihydroxy-3-oxochol-4-enoate <-> H2O + 12alpha-Hydroxy-3-oxochola-4,6-dienoate  (cytoplasm)
   Genes: WP_003655759.1

2. Glycochenodeoxycholate hydrolysis by bile salt hydrolase (EC 3.5.1.24) (GCDCHOLBHSe)
   glycochenodeoxycholate + H2O -> chenodeoxycholate + Glycine + H+  (extracellular)
   Genes: 575603.3.1328.peg

3. Glycocholate hydrolysis by bile salt hydrolase (EC 3.5.1.24) (GCHOLBHSe)
   glycocholate + H2O -> Cholate + Glycine + H+  (extracellular)
   Genes: 575603.3.1328.peg

4. Glycodeoxycholate hydrolysis by bile salt hydrolase (EC 3.5.1.24) (GDCABSHe)
   Glycodeoxycholic Acid + H2O -> deoxycholic acid + Glycine + H+  (extracellular)
   Genes: HMPREF0516_RS04470

5. Glycolithocholate hydrolysis by bile salt hydrolase (EC 3.5.1.24) (GLCABSHe)
   glycolithocholate + H2O -> lithocholate + Glycine  (extracellular)

6. Taurochenodeoxycholate hydrolysis by bile salt hydrolase (EC 3.5.1.24, EC 3.5.1.74) (TCDCHOLBHSe)
   H2O + taurochenodeoxycholate -> chenodeoxycholate + H+ + Taurine  (extracellular)
   Genes: 575603.3.1328.peg

7. Taurocholate hydrolysis by bile salt hydrolase (EC 3.5.1.24) (TCHOLBHSe)
   H2O + taurocholate -> Cholate + H+ + Taurine  (extracellular)
   Genes: 575603.3.1328.peg

8. Taurodeoxycholate hydrolysis by bile salt hydrolase (EC 3.5.1.24) (TDCABSHe)
   H2O + Taurodeoxycholic acid -> deoxycholic acid + Taurine  (extracellular)
   Genes: HMPREF0516_RS04470

9. Taurolithocholate hydrolysis by bile salt hydrolase (EC 3.5.1.24) (TLCABSHe)
   taurolithocholate + H2O -> lithocholate + Taurine  (extracellular)

Genes: WP_003655759.1, 575603.3.1328.peg, HMPREF0516_RS04470